Nucleotide interconversion in Streptococcus pneumoniae GA44128
Subsystem of AGORA2 Streptococcus pneumoniae GA44128, a genome-scale metabolic model of Streptococcus pneumoniae GA44128, version 2.01. It holds 54 reactions and 26 genes.

1. Adenylate Kinase (ADK1), EC 2.7.4.3
   AMP + ATP ⇌ 2 ADP  (cytosol)
   Genes: 760820.3.231_17.peg

2. adenylate kinase (Inorganic triphosphate) (ADK2), EC 2.7.4.3
   AMP + triphosphate(5-) ⇌ ADP + Diphosphate  (cytosol)
   Genes: CN71_RS04425

3. Adentylate Kinase (GTP) (ADK3), EC 2.7.4.10, 2.7.4.4
   AMP + GTP ⇌ ADP + GDP  (cytosol)
   Genes: 760820.3.231_17.peg

4. Adenylate Cyclase (ADNCYC), EC 4.6.1.1
   ATP → 3,5-cyclic AMP(1-) + Diphosphate  (cytosol)
   Genes: CN71_RS08730 or CN71_RS08730

5. ADPribose Diphosphatase (ADPRDP), EC 3.6.1.13
   ADPribose + H2O → AMP + 2 H+ + alpha-D-Ribose 5-phosphate  (cytosol)
   Genes: CN71_RS08210

6. 3, 5-Bisphosphate Nucleotidase (BPNT), EC 3.1.3.7, 3.1.3.97
   H2O + adenosine 3,5-bismonophosphate(4-) → AMP + phosphate  (cytosol)

7. ATPcytidine 5-Phosphotransferase (CYTDK1), EC 2.7.1.213, 2.7.1.48
   ATP + Cytidine → ADP + CMP + H+  (cytosol)
   Genes: CN71_RS09190

8. cytidine kinase (GTP) (CYTDK2), EC 2.7.1.213, 2.7.1.48
   Cytidine + GTP → CMP + GDP + H+  (cytosol)
   Genes: CN71_RS09190

9. Cytidylate Kinase (CMP) (CYTK1), EC 2.7.4.14, 2.7.4.25
   ATP + CMP ⇌ ADP + CDP  (cytosol)
   Genes: CN71_RS10825

10. adenylate kinase (CTP) (ADK5)
   AMP + CTP ⇌ ADP + CDP  (cytosol)
   Genes: 760820.3.231_17.peg

11. Nucleoside-Diphosphate Kinase (ATP:CDP) (NDPK3), EC 2.7.4.6
   ATP + CDP ⇌ ADP + CTP  (cytosol)
   Genes: CN71_RS12530

12. ribonucleoside-triphosphate reductase (CTP) (RNTR3), EC 1.17.4.2
   CTP + Reduced thioredoxin → dCTP + H2O + Oxidized thioredoxin  (cytosol)
   Genes: CN71_RS04290

13. adenylate kinase (dCTP) (ADK8)
   AMP + dCTP ⇌ ADP + dCDP  (cytosol)
   Genes: 760820.3.231_17.peg

14. Cytidylate Kinase (dCMP) (CYTK2), EC 2.7.4.13, 2.7.4.14, 2.7.4.25
   ATP + dCMP ⇌ ADP + dCDP  (cytosol)
   Genes: CN71_RS10825

15. Nucleoside-Diphosphate Kinase (ATP:dCDP) (NDPK7), EC 2.7.4.6
   ATP + dCDP ⇌ ADP + dCTP  (cytosol)
   Genes: CN71_RS12530

16. Ribonucleoside-Diphosphate Reductase (CDP) (RNDR3), EC 1.17.4.1
   CDP + Reduced thioredoxin → dCDP + H2O + Oxidized thioredoxin  (cytosol)
   Genes: CN71_RS04055 and CN71_RS09055 and CN71_RS09050

17. Deoxyguanylate Kinase (dGMP:ATP) (DGK1), EC 2.7.4.12, 2.7.4.13, 2.7.4.8
   ATP + dGMP ⇌ ADP + dGDP  (cytosol)
   Genes: CN71_RS11440

18. adenylate kinase (dGTP) (ADK9)
   AMP + dGTP ⇌ ADP + dGDP  (cytosol)
   Genes: 760820.3.231_17.peg

19. Nucleoside-Diphosphate Kinase (ATP:dGDP) (NDPK5), EC 2.7.4.6
   ATP + dGDP ⇌ ADP + dGTP  (cytosol)
   Genes: CN71_RS12530

20. Deoxyuridine Kinase (ATP:Deoxyuridine) (DURIK1), EC 2.7.1.145, 2.7.1.21
   ATP + Deoxyuridine → ADP + dUMP + H+  (cytosol)
   Genes: CN71_RS08360

21. Thymidylate Synthase (TMDS), EC 2.1.1.45
   dUMP + 5,10-Methylenetetrahydrofolate → 7,8-Dihydrofolate + dTMP  (cytosol)
   Genes: 760820.3.645_20.peg

22. DTMP Kinase (DTMPK), EC 2.7.4.12, 2.7.4.13, 2.7.4.9
   ATP + dTMP → ADP + dTDP  (cytosol)
   Genes: CN71_RS07940

23. adenylate kinase (dTTP) (ADK10)
   AMP + dTTP ⇌ ADP + dTDP  (cytosol)
   Genes: 760820.3.231_17.peg

24. Nucleoside-Diphosphate Kinase (ATP:dTDP) (NDPK4), EC 2.7.4.6
   ATP + dTDP ⇌ ADP + dTTP  (cytosol)
   Genes: CN71_RS12530

25. Deoxyuridine Phosphorylase (DURIPP), EC 2.4.2.1, 2.4.2.2, 2.4.2.3, 2.4.2.4
   Deoxyuridine + phosphate ⇌ 2-Deoxy-D-ribose 1-phosphate + uracil  (cytosol)
   Genes: (CN71_RS07435 or CN71_RS07415) or CN71_RS07465

26. Nucleoside-Diphosphate Kinase (ATP:GDP) (NDPK1), EC 2.7.4.6
   ATP + GDP ⇌ ADP + GTP  (cytosol)
   Genes: CN71_RS12530

27. Nucleoside-Diphosphate Kinase (ATP:UDP) (NDPK2), EC 2.7.4.6
   ATP + UDP ⇌ ADP + UTP  (cytosol)
   Genes: 760820.3.1892_16.peg

28. CTP Synthase (NH3) (CTPS1), EC 6.3.4.2
   ATP + Ammonium + UTP → ADP + CTP + 2 H+ + phosphate  (cytosol)
   Genes: CN71_RS05635

29. UTPcytidine 5-phosphotransferase (CYTDK4), EC 2.7.1.48
   Cytidine + UTP → CMP + H+ + UDP  (cytosol)
   Genes: CN71_RS09190

30. ribonucleoside-triphosphate reductase (UTP) (RNTR4), EC 1.17.4.2
   Reduced thioredoxin + UTP → dUTP + H2O + Oxidized thioredoxin  (cytosol)
   Genes: CN71_RS04290

31. adenylate kinase (dUTP) (ADK11)
   AMP + dUTP ⇌ ADP + dUDP  (cytosol)
   Genes: 760820.3.231_17.peg

32. Nucleoside-Diphosphate Kinase (ATP:dUDP) (NDPK6), EC 2.7.4.6
   ATP + dUDP ⇌ ADP + dUTP  (cytosol)
   Genes: CN71_RS12530

33. Uridine triphosphate:AMP phosphotransferase (UTPATPT), EC 2.7.4.10
   AMP + UTP ⇌ ADP + UDP  (cytosol)
   Genes: 760820.3.231_17.peg

34. guanosine-3,5-bis(diphosphate) 3-diphosphatase (PPGPPDP), EC 3.1.7.2
   H2O + Guanosine 3,5-bis(diphosphate) → GDP + Diphosphate  (cytosol)
   Genes: CN71_RS13160 or CN71_RS13445

35. Purine-Nucleoside Phosphorylase (Adenosine) (PUNP1), EC 2.4.2.1
   Adenosine + phosphate ⇌ Adenine + alpha-D-Ribose 1-phosphate  (cytosol)
   Genes: CN71_RS07435 or CN71_RS07415

36. Purine-Nucleoside Phosphorylase (Xanthosine) (PUNP7), EC 2.4.2.-, 2.4.2.1
   phosphate + xanthosine ⇌ alpha-D-Ribose 1-phosphate + Xanthine  (cytosol)
   Genes: CN71_RS07435 or CN71_RS07415

37. Ribonucleoside-Diphosphate Reductase (ADP) (RNDR1), EC 1.17.4.1
   ADP + Reduced thioredoxin → dADP + H2O + Oxidized thioredoxin  (cytosol)
   Genes: CN71_RS09055 and CN71_RS09050 and CN71_RS04055

38. adenylate kinase (dATP) (ADK7)
   AMP + dATP ⇌ ADP + dADP  (cytosol)
   Genes: 760820.3.231_17.peg

39. guanylate kinase (GMPdATP) (GK2), EC 2.7.4.8
   dATP + GMP ⇌ dADP + GDP  (cytosol)
   Genes: CN71_RS11440

40. Nucleoside-Diphosphate Kinase (ATP:dADP) (NDPK8), EC 2.7.4.6
   ATP + dADP ⇌ ADP + dATP  (cytosol)
   Genes: CN71_RS12530

41. ATP:AMP Phosphotransferase Ec:2.7.4.11 (r0345)
   ATP + dAMP(2-) ⇌ ADP + dADP  (cytosol)
   Genes: CN71_RS04425

42. Ribonucleoside-Diphosphate Reductase (GDP) (RNDR2), EC 1.17.4.1
   GDP + Reduced thioredoxin → dGDP + H2O + Oxidized thioredoxin  (cytosol)
   Genes: CN71_RS09050 and CN71_RS09055 and CN71_RS04055

43. Ribonucleoside-Diphosphate Reductase (UDP) (RNDR4), EC 1.17.4.1
   Reduced thioredoxin + UDP → dUDP + H2O + Oxidized thioredoxin  (cytosol)
   Genes: CN71_RS09055 and CN71_RS09050 and CN71_RS04055

44. ribonucleoside-triphosphate reductase (ATP) (RNTR1), EC 1.17.4.2
   ATP + Reduced thioredoxin → dATP + H2O + Oxidized thioredoxin  (cytosol)
   Genes: CN71_RS04290

45. ribonucleoside-triphosphate reductase (GTP) (RNTR2), EC 1.17.4.2
   GTP + Reduced thioredoxin → dGTP + H2O + Oxidized thioredoxin  (cytosol)
   Genes: CN71_RS04290

46. Thymidine Kinase (ATP:Thymidine) (TMDK1), EC 2.7.1.145, 2.7.1.21
   ATP + Thymidine → ADP + dTMP + H+  (cytosol)
   Genes: CN71_RS08360

47. UMP Kinase (UMPK), EC 2.7.4.14, 2.7.4.22, 2.7.4.4
   ATP + UMP ⇌ ADP + UDP  (cytosol)

48. Adenylosuccinate Synthase (ADSS), EC 6.3.4.4
   L-aspartate + GTP + IMP → N6-(1,2-Dicarboxyethyl)-AMP + GDP + 2 H+ + phosphate  (cytosol)
   Genes: 760820.3.6.peg

49. ITPcytidine 5-phosphotransferase (CYTDK3), EC 2.7.4.14
   Cytidine + ITP(3-) → CMP + H+ + IDP(3-)  (cytosol)
   Genes: CN71_RS10825

50. Nucleoside-Diphosphate Kinase (ATP:IDP) (NDPK9), EC 2.7.4.6
   ATP + IDP(3-) ⇌ ADP + ITP(3-)  (cytosol)
   Genes: CN71_RS12530

51. Guanylate Kinase (GMP:ATP) (GK1), EC 2.7.4.8
   ATP + GMP ⇌ ADP + GDP  (cytosol)
   Genes: CN71_RS11440

52. GMP Reductase (GMPR), EC 1.7.1.7
   GMP + 2 H+ + NADPH → IMP + NADP+ + Ammonium  (cytosol)
   Genes: 760820.3.1257.peg

53. IMP Dehydrogenase (IMPD), EC 1.1.1.205
   H2O + IMP + NAD+ → H+ + NADH + Xanthosine 5-phosphate  (cytosol)
   Genes: 760820.3.1392_19.peg

54. GMP Synthase (GMPS2), EC 6.3.5.2
   ATP + L-glutamine + H2O + Xanthosine 5-phosphate → AMP + L-glutamate + GMP + 2 H+ + Diphosphate  (cytosol)
   Genes: 760820.3.819_17.peg

Genes: 760820.3.231_17.peg, CN71_RS04425, CN71_RS08730, CN71_RS08210, 760820.3.6.peg, CN71_RS05635, CN71_RS09190, CN71_RS10825, CN71_RS11440, CN71_RS07940, CN71_RS08360, CN71_RS07435, CN71_RS07415, CN71_RS07465, 760820.3.1257.peg, 760820.3.819_17.peg, 760820.3.1392_19.peg, CN71_RS12530, 760820.3.1892_16.peg, CN71_RS13160, CN71_RS13445, CN71_RS09055, CN71_RS09050, CN71_RS04055, CN71_RS04290, 760820.3.645_20.peg